Pathway: Ribosome - Vibrio sp. NTOU-M3
KEGG pathway vio03010
Organism: Vibrio sp. NTOU-M3 (Prokaryotes > Bacteria > other Gammaproteobacteria > Vibrio)
The steps and any description are KEGG's general ones. This genome's genes are matched to them by orthology.
Only part of this genome's gene assignments is listed here.
Class: Genetic Information Processing > Translation

## Genes
  rplA (AB2S62_13250): large subunit ribosomal protein L1 [K02863]
  rplJ (AB2S62_13245): large subunit ribosomal protein L10 [K02864]
  rplK (AB2S62_13255): large subunit ribosomal protein L11 [K02867]
  rplN (AB2S62_13150): large subunit ribosomal protein L14 [K02874]
  rplO (AB2S62_13105): large subunit ribosomal protein L15 [K02876]
  rplP (AB2S62_13165): large subunit ribosomal protein L16 [K02878]
  rplQ (AB2S62_13070): large subunit ribosomal protein L17 [K02879]
  rplR (AB2S62_13120): large subunit ribosomal protein L18 [K02881]
  rplB (AB2S62_13185): large subunit ribosomal protein L2 [K02886]
  rplT (AB2S62_19635): large subunit ribosomal protein L20 [K02887]
  rplU (AB2S62_01920): large subunit ribosomal protein L21 [K02888]
  rplV (AB2S62_13175): large subunit ribosomal protein L22 [K02890]
  rplW (AB2S62_13190): large subunit ribosomal protein L23 [K02892]
  rplX (AB2S62_13145): large subunit ribosomal protein L24 [K02895]
  rplY (AB2S62_08645): large subunit ribosomal protein L25 [K02897]
  rpmA (AB2S62_01925): large subunit ribosomal protein L27 [K02899]
  rpmB (AB2S62_00675): large subunit ribosomal protein L28 [K02902]
  rpmC (AB2S62_13160): large subunit ribosomal protein L29 [K02904]
  rplC (AB2S62_13200): large subunit ribosomal protein L3 [K02906]
  rpmD (AB2S62_13110): large subunit ribosomal protein L30 [K02907]
  rpmF (AB2S62_04690): large subunit ribosomal protein L32 [K02911]
  rpmG (AB2S62_00680): large subunit ribosomal protein L33 [K02913]
  rpmH (AB2S62_14690): large subunit ribosomal protein L34 [K02914]
  rpmI (AB2S62_19630): large subunit ribosomal protein L35 [K02916]
  ykgO (AB2S62_03470): large subunit ribosomal protein L36 [K02919]
  rpmJ (AB2S62_13095): large subunit ribosomal protein L36 [K02919]
  rplE (AB2S62_13140): large subunit ribosomal protein L5 [K02931]
  rplL (AB2S62_13240): large subunit ribosomal protein L7/L12 [K02935]
  rplI (AB2S62_01575): large subunit ribosomal protein L9 [K02939]
  rpsA (AB2S62_04520): small subunit ribosomal protein S1 [K02945]
  rpsK (AB2S62_13085): small subunit ribosomal protein S11 [K02948]
  rpsL (AB2S62_01530): small subunit ribosomal protein S12 [K02950]
  rpsM (AB2S62_13090): small subunit ribosomal protein S13 [K02952]
  rpsN (AB2S62_13135): small subunit ribosomal protein S14 [K02954]
  rpsO (AB2S62_02640): small subunit ribosomal protein S15 [K02956]
  rpsP (AB2S62_12280): small subunit ribosomal protein S16 [K02959]
  rpsQ (AB2S62_13155): small subunit ribosomal protein S17 [K02961]
  rpsR (AB2S62_01570): small subunit ribosomal protein S18 [K02963]
  rpsS (AB2S62_13180): small subunit ribosomal protein S19 [K02965]
  rpsB (AB2S62_03300): small subunit ribosomal protein S2 [K02967]
  rpsU (AB2S62_12370): small subunit ribosomal protein S21 [K02970]
  rpsC (AB2S62_13170): small subunit ribosomal protein S3 [K02982]
  rpsD (AB2S62_13080): small subunit ribosomal protein S4 [K02986]
  rpsE (AB2S62_13115): small subunit ribosomal protein S5 [K02988]
  rpsF (AB2S62_01560): small subunit ribosomal protein S6 [K02990]
  rpsG (AB2S62_01535): small subunit ribosomal protein S7 [K02992]
  rpsH (AB2S62_13130): small subunit ribosomal protein S8 [K02994]
  rpsI (AB2S62_11805): small subunit ribosomal protein S9 [K02996]
